Lipopolysaccharide biosynthesis in an organism or community that the file does not name
Subsystem of Psychrobacter_sp_S10_bc08_testmultiplegenomes (TheMEMOLab/SalmonMicrobialGenomeAtlas_SMGA), a genome-scale metabolic model of an organism or community that the file does not name. It holds 18 reactions and 13 genes.
The model file names no subsystems; reactions are grouped by the subsystem or pathway that their identifiers have in BiGG, VMH, KEGG or MetaCyc, so a group may be only a fragment of its pathway.

1. phosphoenolpyruvate D arabinose 5 phosphate C 1 carboxyvinyltransferase phosphate hydrolysing 2 carboxy 2 oxoethyl forming (R_rxn02331), EC 2.5.1.55, 4.1.2.16
   H2O + Phosphoenolpyruvate + D-Arabinose 5-phosphate -> Phosphate + 3-Deoxy-D-manno-octulosonate 8-phosphate  (cytosol)
   Genes: Psychrobacter_sp._S10_bc08__testmultiplegenomes.RAST.CDS.1481

2. 3 Deoxy D manno octulosonate 8 phosphate 8 phosphohydrolase (R_rxn02404), EC 3.1.3.45
   H2O + 3-Deoxy-D-manno-octulosonate 8-phosphate -> Phosphate + 3-Deoxy-D-manno-2-octulosonate  (cytosol)
   Genes: Psychrobacter_sp._S10_bc08__testmultiplegenomes.RAST.CDS.2106

3. CTP 3 deoxy D manno octulosonate cytidylyltransferase (R_rxn02405), EC 2.7.7.38
   CTP + 3-Deoxy-D-manno-2-octulosonate -> H+ + Diphosphate + CMP-3-deoxy-D-manno-octulosonate  (cytosol)
   Genes: Psychrobacter_sp._S10_bc08__testmultiplegenomes.RAST.CDS.2634

4. CMP 3 deoxy D manno oct 2 ulosonate lipid IVA 3 deoxy D manno oct 2 ulosonate transferase (R_rxn03182), EC 2.4.99.12
   CMP-3-deoxy-D-manno-octulosonate + 2,3,2'3'-Tetrakis(beta-hydroxymyristoyl)-D-glucosaminyl-1,6-beta-D-glucosamine 1,4'-bisphosphate <-> H+ + CMP + KDO-lipid IV(A)  (cytosol)
   Genes: Psychrobacter_sp._S10_bc08__testmultiplegenomes.RAST.CDS.2856

5. CMP 3 deoxy D manno oct 2 ulosonate KDO lipid IVA 3 deoxy D manno oct 2 ulosonate transferase (R_rxn03439), EC 2.4.99.13
   CMP-3-deoxy-D-manno-octulosonate + KDO-lipid IV(A) <-> H+ + CMP + KDO(2)-lipid IV(A)  (cytosol)
   Genes: Psychrobacter_sp._S10_bc08__testmultiplegenomes.RAST.CDS.2856

6. R05146 (R_rxn06865), EC 2.3.1.-, 2.3.1.241
   KDO(2)-lipid IV(A) + Dodecanoyl-ACP (n-C12:0ACP) -> ACP + KDO(2)-lipid IV(A) with laurate  (cytosol)
   Genes: Psychrobacter_sp._S10_bc08__testmultiplegenomes.RAST.CDS.2481 or Psychrobacter_sp._S10_bc08__testmultiplegenomes.RAST.CDS.1694

7. R05075 (R_rxn06848), EC 2.3.1.-
   Myristoyl-ACP (n-C14:0ACP) + KDO(2)-lipid IV(A) with laurate -> ACP + KDO(2)-lipid (A)  (cytosol)
   Genes: unknown gene

8. D glycero beta D manno heptose 7 phosphate aldose ketose isomerase (R_rxn03917), EC 5.3.1.28
   Sedoheptulose 7-phosphate -> D-Glycero-D-manno-heptose 7-phosphate  (cytosol)
   Genes: unknown gene

9. ATP D glycero beta D manno heptose 7 phosphate 1 phosphotransferase (R_rxn03918), EC 2.7.1.167
   ATP + D-Glycero-D-manno-heptose 7-phosphate -> H+ + ADP + D-Glycero-D-manno-heptose 1,7-bisphosphate  (cytosol)
   Genes: unknown gene

10. D glycero beta D manno heptose 1 7 bisphosphate 7 phosphohydrolase (R_rxn03919), EC 3.1.3.82
   H2O + D-Glycero-D-manno-heptose 1,7-bisphosphate -> Phosphate + D-Glycero-D-manno-heptose 1-phosphate  (cytosol)
   Genes: unknown gene

11. ATP D glycero beta D manno heptose 1 phosphate adenylyltransferase (R_rxn03916), EC 2.7.7.70
   ATP + D-Glycero-D-manno-heptose 1-phosphate -> Diphosphate + ADP-D-glycero-D-manno-heptose  (cytosol)
   Genes: unknown gene

12. ADP D glycero D manno heptose 6 epimerase (R_rxn03511), EC 5.1.3.20
   ADP-D-glycero-D-manno-heptose -> ADP-L-glycero-D-manno-heptose  (cytosol)
   Genes: unknown gene

13. 3 Hydroxytetradecanoly acyl carrier protein UDP N acetyl glucosamine 3 O 3 hydroxytetradecanoyltransferase (R_rxn06729), EC 2.3.1.129
   H+ + UDP-N-acetyl-D-glucosamine + (R)-3-Hydroxytetradecanoyl-[acyl-carrier protein] -> UDP-3-O-(3-hydroxytetradecanoyl)-N-acetylglucosamine + ACP  (cytosol)
   Genes: Psychrobacter_sp._S10_bc08__testmultiplegenomes.RAST.CDS.2829 or Psychrobacter_sp._S10_bc08__testmultiplegenomes.RAST.CDS.145

14. UDP 3 O 3R 3 hydroxymyristoyl N acetylglucosamine amidohydrolase (R_rxn03146), EC 3.5.1.108
   H2O + UDP-3-O-(3-hydroxytetradecanoyl)-N-acetylglucosamine <-> Acetate + UDP-3-O-(3-hydroxytetradecanoyl)-D-glucosamine  (cytosol)
   Genes: Psychrobacter_sp._S10_bc08__testmultiplegenomes.RAST.CDS.1320

15. 3R 3 hydroxymyristoyl acyl carrier protein UDP 3 O 3R 3 hydroxymyristoyl alpha D glucosamine N acetyltransferase (R_rxn06723), EC 2.3.1.191
   UDP-3-O-(3-hydroxytetradecanoyl)-D-glucosamine + (R)-3-Hydroxytetradecanoyl-[acyl-carrier protein] -> UDP-2,3-bis(3-hydroxytetradecanoyl)glucosamine + ACP  (cytosol)
   Genes: Psychrobacter_sp._S10_bc08__testmultiplegenomes.RAST.CDS.2831

16. UDP 2 3 bis3R 3 hydroxymyristoyl alpha D glucosamine 2 3 bis3R 3 hydroxymyristoyl beta D glucosaminyl 1 phosphate phosphohydrolase (R_rxn03130), EC 3.6.1.54
   H2O + UDP-2,3-bis(3-hydroxytetradecanoyl)glucosamine -> 2 H+ + UMP + 2,3-Bis(3-hydroxytetradecanoyl)-beta-D-glucosaminyl 1-phosphate  (cytosol)
   Genes: Psychrobacter_sp._S10_bc08__testmultiplegenomes.RAST.CDS.1710

17. UDP 2 3 bis3 hydroxytetradecanoylglucosamine 2 3 bis 3 hydroxytetradecanoyl alpha D glucosaminyl 1 phosphate 2 3 bis3 hydroxytetradecanoyl glucosaminyltransferase (R_rxn03159), EC 2.4.1.182
   UDP-2,3-bis(3-hydroxytetradecanoyl)glucosamine + 2,3-Bis(3-hydroxytetradecanoyl)-beta-D-glucosaminyl 1-phosphate <-> UDP + Lipid A Disaccharide  (cytosol)
   Genes: Psychrobacter_sp._S10_bc08__testmultiplegenomes.RAST.CDS.2089

18. ATP 2 3 2 3 tetrakis3 hydroxytetradecanoyl D glucosaminyl beta D 1 6 glucosaminyl alpha phosphate 4 O phosphotransferase (R_rxn03181), EC 2.7.1.130
   ATP + Lipid A Disaccharide -> H+ + ADP + 2,3,2'3'-Tetrakis(beta-hydroxymyristoyl)-D-glucosaminyl-1,6-beta-D-glucosamine 1,4'-bisphosphate  (cytosol)
   Genes: Psychrobacter_sp._S10_bc08__testmultiplegenomes.RAST.CDS.2635